A KEGG organism pathway
Organism: Amycolatopsis sp. EV170708-02-1 (Prokaryotes > Bacteria > Actinomycetota > Amycolatopsis)
Projected from a reference pathway through KEGG orthologs, so not all of it need apply to this organism.

Reaction sequence 1:
Step 1: Acetyl-CoA + Oxaloacetate <=> Citrate. Citrate + CoA <=> Acetyl-CoA + H2O + Oxaloacetate (R00351, EC 2.3.3.1). Catalysed by citrate synthase: MJQ72_13490, MJQ72_13665.
Step 2: Citrate <=> Isocitrate. Citrate <=> cis-Aconitate + H2O (R01325, EC 4.2.1.3). Catalysed by aconitate hydratase A / 2-methylisocitrate dehydratase: acnA (MJQ72_09500). Then: Isocitrate <=> cis-Aconitate + H2O (R01900, EC 4.2.1.3). Catalysed by aconitate hydratase A / 2-methylisocitrate dehydratase: acnA. Alternatively: Citrate <=> Isocitrate (R01324, EC 4.2.1.3). Catalysed by aconitate hydratase A / 2-methylisocitrate dehydratase: acnA.
Step 3: Isocitrate => 2-Oxoglutarate. Isocitrate + NADP+ <=> Oxalosuccinate + NADPH + H+ (R01899, EC 1.1.1.42). Catalysed by isocitrate dehydrogenase: MJQ72_37340. Then: Oxalosuccinate <=> 2-Oxoglutarate + CO2 (R00268, EC 1.1.1.42). Catalysed by isocitrate dehydrogenase: MJQ72_37340. Alternatively: Isocitrate + NADP+ <=> 2-Oxoglutarate + CO2 + NADPH + H+ (R00267, EC 1.1.1.42). Catalysed by isocitrate dehydrogenase: MJQ72_37340.
Step 4: 2-Oxoglutarate + Enzyme N6-(lipoyl)lysine => [Dihydrolipoyllysine-residue succinyltransferase] S-succinyldihydrolipoyllysine. 2-Oxoglutarate + Thiamin diphosphate <=> 3-Carboxy-1-hydroxypropyl-ThPP + CO2 (R00621, EC 1.2.4.2). Catalysed by multifunctional 2-oxoglutarate metabolism enzyme: MJQ72_15820. Then: 3-Carboxy-1-hydroxypropyl-ThPP + Enzyme N6-(lipoyl)lysine <=> [Dihydrolipoyllysine-residue succinyltransferase] S-succinyldihydrolipoyllysine + Thiamin diphosphate (R03316, EC 1.2.4.2). Catalysed by multifunctional 2-oxoglutarate metabolism enzyme: MJQ72_15820. Alternatively: 2-Oxoglutarate + Enzyme N6-(lipoyl)lysine <=> [Dihydrolipoyllysine-residue succinyltransferase] S-succinyldihydrolipoyllysine + CO2 (R01700, EC 1.2.4.2). Catalysed by multifunctional 2-oxoglutarate metabolism enzyme: MJQ72_15820.
Step 5: [Dihydrolipoyllysine-residue succinyltransferase] S-succinyldihydrolipoyllysine <=> Succinyl-CoA + Enzyme N6-(dihydrolipoyl)lysine. Succinyl-CoA + Enzyme N6-(dihydrolipoyl)lysine <=> CoA + [Dihydrolipoyllysine-residue succinyltransferase] S-succinyldihydrolipoyllysine (R02570, EC 2.3.1.61). Catalysed by multifunctional 2-oxoglutarate metabolism enzyme: MJQ72_15820.
Step 6: Enzyme N6-(dihydrolipoyl)lysine <=> Enzyme N6-(lipoyl)lysine. Enzyme N6-(dihydrolipoyl)lysine + NAD+ <=> Enzyme N6-(lipoyl)lysine + NADH + H+ (R07618, EC 1.8.1.4). Catalysed by dihydrolipoyl dehydrogenase: lpdA (MJQ72_28060), lpdA (MJQ72_32140).
* Alternative to steps 4-5: 2-Oxoglutarate <=> Succinyl-CoA. 2 Reduced ferredoxin + Succinyl-CoA + CO2 + 2 H+ <=> 2 Oxidized ferredoxin + 2-Oxoglutarate + CoA (R01197, EC 1.2.7.11, 1.2.7.3). Catalysed by 2-oxoglutarate/2-oxoacid ferredoxin oxidoreductase subunit alpha: MJQ72_38865; 2-oxoglutarate/2-oxoacid ferredoxin oxidoreductase subunit beta: MJQ72_38870.
Step 7: Succinyl-CoA <=> Succinate. ATP + Succinate + CoA <=> ADP + Orthophosphate + Succinyl-CoA (R00405, EC 6.2.1.5). Catalysed by succinyl-CoA synthetase alpha subunit: sucD (MJQ72_06115); succinyl-CoA synthetase beta subunit: sucC (MJQ72_06120), sucC (MJQ72_37555).
Step 8: Succinate <=> Fumarate. Quinone + Succinate <=> Hydroquinone + Fumarate (R02164, EC 1.3.5.1). Catalysed by succinate dehydrogenase flavoprotein subunit: MJQ72_05200, MJQ72_31580, sdhA (MJQ72_37240); succinate dehydrogenase iron-sulfur subunit: MJQ72_05195, MJQ72_37245; succinate dehydrogenase cytochrome b subunit: sdhC (MJQ72_37230); succinate dehydrogenase membrane anchor subunit: MJQ72_37235.
Step 9: Fumarate <=> (S)-Malate. (S)-Malate <=> Fumarate + H2O (R01082, EC 4.2.1.2). Catalysed by fumarate hydratase, class II: MJQ72_15215.
Step 10: (S)-Malate <=> Oxaloacetate. (S)-Malate + NAD+ <=> Oxaloacetate + NADH + H+ (R00342, EC 1.1.1.37). Catalysed by malate dehydrogenase: MJQ72_07645.

Reaction sequence 2:
Step 1: Pyruvate + Thiamin diphosphate => 2-(alpha-Hydroxyethyl)thiamine diphosphate. Pyruvate + Thiamin diphosphate <=> 2-(alpha-Hydroxyethyl)thiamine diphosphate + CO2 (R00014, EC 1.2.4.1). Catalysed by pyruvate dehydrogenase E1 component: aceE (MJQ72_28280).
Step 2: 2-(alpha-Hydroxyethyl)thiamine diphosphate + Enzyme N6-(lipoyl)lysine <=> [Dihydrolipoyllysine-residue acetyltransferase] S-acetyldihydrolipoyllysine + Thiamin diphosphate (R03270, EC 1.2.4.1). Catalysed by pyruvate dehydrogenase E1 component: aceE.
Step 3: [Dihydrolipoyllysine-residue acetyltransferase] S-acetyldihydrolipoyllysine <=> Acetyl-CoA + Enzyme N6-(dihydrolipoyl)lysine. Acetyl-CoA + Enzyme N6-(dihydrolipoyl)lysine <=> CoA + [Dihydrolipoyllysine-residue acetyltransferase] S-acetyldihydrolipoyllysine (R02569, EC 2.3.1.12). Catalysed by pyruvate dehydrogenase E2 component (dihydrolipoyllysine-residue acetyltransferase): sucB (MJQ72_28065).
* Alternative to steps 1-3: Pyruvate => Acetyl-CoA. Pyruvate + CoA + NAD+ <=> Acetyl-CoA + CO2 + NADH + H+ (R00209, EC 1.2.1.104). Catalysed by pyruvate dehydrogenase E1 component: aceE; dihydrolipoyl dehydrogenase: lpdA; pyruvate dehydrogenase E2 component (dihydrolipoyllysine-residue acetyltransferase): sucB. Alternatively: 2 Reduced ferredoxin + Acetyl-CoA + CO2 + 2 H+ <=> 2 Oxidized ferredoxin + Pyruvate + CoA (R01196, EC 1.2.7.11). Catalysed by 2-oxoglutarate/2-oxoacid ferredoxin oxidoreductase subunit alpha: MJQ72_38865; 2-oxoglutarate/2-oxoacid ferredoxin oxidoreductase subunit beta: MJQ72_38870.
Step 4: Enzyme N6-(dihydrolipoyl)lysine <=> Enzyme N6-(lipoyl)lysine. Reaction R07618 (lpdA), as in step 6 of reaction sequence 1.

Further reactions:
* Oxaloacetate => Phosphoenolpyruvate. GTP + Oxaloacetate <=> GDP + Phosphoenolpyruvate + CO2 (R00431, EC 4.1.1.32). Catalysed by phosphoenolpyruvate carboxykinase (GTP): MJQ72_42510.
* Oxaloacetate => Phosphoenolpyruvate. ITP + Oxaloacetate <=> IDP + Phosphoenolpyruvate + CO2 (R00726, EC 4.1.1.32). Catalysed by phosphoenolpyruvate carboxykinase (GTP): MJQ72_42510.

Compounds on the reference map, across all species:
Pyruvate; Acetyl-CoA; 2-Oxoglutarate; Oxaloacetate; Succinate; Thiamin diphosphate; Phosphoenolpyruvate; Succinyl-CoA; Fumarate; (S)-Malate; Citrate; Isocitrate; cis-Aconitate; 2-(alpha-Hydroxyethyl)thiamine diphosphate; Oxalosuccinate; 3-Carboxy-1-hydroxypropyl-ThPP; Enzyme N6-(lipoyl)lysine; Enzyme N6-(dihydrolipoyl)lysine; [Dihydrolipoyllysine-residue succinyltransferase] S-succinyldihydrolipoyllysine; [Dihydrolipoyllysine-residue acetyltransferase] S-acetyldihydrolipoyllysine

The pathway described above: Citrate cycle (TCA cycle) - Amycolatopsis sp. EV170708-02-1
KEGG pathway amye00020
Class: Metabolism > Carbohydrate metabolism

The citrate cycle (TCA cycle, Krebs cycle) is an important aerobic pathway for the final steps of the oxidation of carbohydrates and fatty acids. The cycle starts with acetyl-CoA, the activated form of acetate, derived from glycolysis and pyruvate oxidation for carbohydrates and from beta oxidation of fatty acids. The two-carbon acetyl group in acetyl-CoA is transferred to the four-carbon compound of oxaloacetate to form the six-carbon compound of citrate. In a series of reactions two carbons in citrate are oxidized to CO2 and the reaction pathway supplies NADH for use in the oxidative phosphorylation and other metabolic processes. The pathway also supplies important precursor metabolites including 2-oxoglutarate. At the end of the cycle the remaining four-carbon part is transformed back to oxaloacetate. According to the genome sequence data, many organisms seem to lack genes for the full cycle, but contain genes for specific segments.

Modules complete in this genome:
* Citrate cycle, first carbon oxidation, oxaloacetate => 2-oxoglutarate (M00010)
* Citrate cycle, second carbon oxidation, 2-oxoglutarate => oxaloacetate (M00011)
* Gluconeogenesis, oxaloacetate => fructose-6P (M00003)
* Citrate cycle (TCA cycle, Krebs cycle) (M00009)
* Pyruvate oxidation, pyruvate => acetyl-CoA (M00307)

Related pathways:
* Glycolysis / Gluconeogenesis; Ascorbate and aldarate metabolism; Fatty acid biosynthesis; Fatty acid degradation; Oxidative phosphorylation; Arginine biosynthesis; Alanine, aspartate and glutamate metabolism; Valine, leucine and isoleucine degradation; Tyrosine metabolism; D-Amino acid metabolism; Glyoxylate and dicarboxylate metabolism
